One subsystem of ecModel_batch (SysBioChalmers/EnzymeConstrained_humanModels), a genome-scale metabolic model of Homo sapiens: 32 reactions and 11 genes.

reaction | equation | compartment | EC | gene rule | PMID
(No1) | H2O [lysosome] + heparan sulfate proteoglycan [lysosome] + 7.9365e-05 prot_Q9Y251 [extracellular] -> L-serine [lysosome] + heparan sulfate, free chain [lysosome] | several | - | HPSE | -
(No1) | H2O [lysosome] + heparan sulfate, free chain [lysosome] + 0.00018077 prot_P15586 [extracellular] -> H+ [lysosome] + heparan sulfate, degradation product 1 [lysosome] + sulfate [lysosome] | several | - | GNS | -
(No1) | H2O [lysosome] + heparan sulfate, degradation product 1 [lysosome] + 7.0146e-10 prot_P51688 [extracellular] -> H+ [lysosome] + heparan sulfate, degradation product 2 [lysosome] + sulfate [lysosome] | several | - | SGSH | -
(No1) | acetyl-CoA [cytosol] + heparan sulfate, degradation product 2 [lysosome] + 1.198e-05 prot_Q68CP4 [extracellular] -> CoA [cytosol] + heparan sulfate, degradation product 3 [lysosome] | several | - | HGSNAT | -
(No1) | H2O [lysosome] + heparan sulfate, degradation product 3 [lysosome] + 5.256e-05 prot_P54802 [extracellular] -> heparan sulfate, degradation product 4 [lysosome] + N-acetylglucosamine [lysosome] | several | - | NAGLU | -
(No1) | H2O [lysosome] + heparan sulfate, degradation product 4 [lysosome] + 0.00033467 prot_P35475 [extracellular] -> heparan sulfate, degradation product 5 [lysosome] + L-iduronic acid [lysosome] | several | - | IDUA | -
(No1) | H2O [lysosome] + heparan sulfate, degradation product 5 [lysosome] + 0.00018077 prot_P15586 [extracellular] -> H+ [lysosome] + heparan sulfate, degradation product 6 [lysosome] + sulfate [lysosome] | several | - | GNS | -
(No1) | H2O [lysosome] + heparan sulfate, degradation product 6 [lysosome] + 7.0146e-10 prot_P51688 [extracellular] -> H+ [lysosome] + heparan sulfate, degradation product 7 [lysosome] + sulfate [lysosome] | several | - | SGSH | -
(No1) | acetyl-CoA [cytosol] + heparan sulfate, degradation product 7 [lysosome] + 1.198e-05 prot_Q68CP4 [extracellular] -> CoA [cytosol] + heparan sulfate, degradation product 8 [lysosome] | several | - | HGSNAT | -
(No1) | H2O [lysosome] + heparan sulfate, degradation product 8 [lysosome] + 5.256e-05 prot_P54802 [extracellular] -> heparan sulfate, degradation product 9 [lysosome] + N-acetylglucosamine [lysosome] | several | - | NAGLU | -
(No1) | H2O [lysosome] + heparan sulfate, degradation product 9 [lysosome] + 1.0064e-06 prot_P08236 [extracellular] -> glucuronate [lysosome] + heparan sulfate, degradation product 10 [lysosome] | several | - | GUSB | -
HMR_7236 | H2O + heparan sulfate, degradation product 10 -> H+ + heparan sulfate, degradation product 11 + sulfate | lysosome | - | - | -
(No1) | H2O [lysosome] + heparan sulfate, degradation product 11 [lysosome] + 0.00018077 prot_P15586 [extracellular] -> H+ [lysosome] + heparan sulfate, degradation product 12 [lysosome] + sulfate [lysosome] | several | - | GNS | -
(No1) | H2O [lysosome] + heparan sulfate, degradation product 12 [lysosome] + 7.0146e-10 prot_P51688 [extracellular] -> H+ [lysosome] + heparan sulfate, degradation product 13 [lysosome] + sulfate [lysosome] | several | - | SGSH | -
(No1) | acetyl-CoA [cytosol] + heparan sulfate, degradation product 13 [lysosome] + 1.198e-05 prot_Q68CP4 [extracellular] -> CoA [cytosol] + heparan sulfate, degradation product 14 [lysosome] | several | - | HGSNAT | -
(No1) | H2O [lysosome] + heparan sulfate, degradation product 14 [lysosome] + 5.256e-05 prot_P54802 [extracellular] -> heparan sulfate, degradation product 15 [lysosome] + N-acetylglucosamine [lysosome] | several | - | NAGLU | -
(No1) | H2O [lysosome] + heparan sulfate, degradation product 15 [lysosome] + 1.2569e-06 prot_P22304 [extracellular] -> H+ [lysosome] + heparan sulfate, degradation product 16 [lysosome] + sulfate [lysosome] | several | - | IDS | -
(No1) | H2O [lysosome] + heparan sulfate, degradation product 16 [lysosome] + 0.00033467 prot_P35475 [extracellular] -> heparan sulfate, degradation product 17 [lysosome] + L-iduronic acid [lysosome] | several | - | IDUA | -
HMR_7243 | H2O + heparan sulfate, degradation product 17 -> H+ + heparan sulfate, degradation product 18 + sulfate | lysosome | - | - | -
(No1) | H2O [lysosome] + heparan sulfate, degradation product 18 [lysosome] + 7.0146e-10 prot_P51688 [extracellular] -> H+ [lysosome] + heparan sulfate, degradation product 19 [lysosome] + sulfate [lysosome] | several | - | SGSH | -
(No1) | acetyl-CoA [cytosol] + heparan sulfate, degradation product 19 [lysosome] + 1.198e-05 prot_Q68CP4 [extracellular] -> CoA [cytosol] + heparan sulfate, degradation product 20 [lysosome] | several | - | HGSNAT | -
(No1) | H2O [lysosome] + heparan sulfate, degradation product 20 [lysosome] + 5.256e-05 prot_P54802 [extracellular] -> heparan sulfate, degradation product 21 [lysosome] + N-acetylglucosamine [lysosome] | several | - | NAGLU | -
(No1) | H2O [lysosome] + heparan sulfate, degradation product 21 [lysosome] + 1.2569e-06 prot_P22304 [extracellular] -> H+ [lysosome] + heparan sulfate, degradation product 22 [lysosome] + sulfate [lysosome] | several | - | IDS | -
(No1) | H2O [lysosome] + heparan sulfate, degradation product 22 [lysosome] + 0.00033467 prot_P35475 [extracellular] -> heparan sulfate, degradation product 23 [lysosome] + L-iduronic acid [lysosome] | several | - | IDUA | -
HMR_7249 | H2O + heparan sulfate, degradation product 23 -> H+ + heparan sulfate, degradation product 24 + sulfate | lysosome | - | - | -
(No1) | H2O [lysosome] + heparan sulfate, degradation product 24 [lysosome] + 5.256e-05 prot_P54802 [extracellular] -> heparan sulfate, degradation product 25 [lysosome] + N-acetylglucosamine [lysosome] | several | - | NAGLU | -
(No1) | H2O [lysosome] + hyaluronate [lysosome] + 1.0064e-06 prot_P08236 [extracellular] -> glucuronate [lysosome] + hyaluronan degradation product 1 [lysosome] | several | - | GUSB | -
(arm) | H2O + hyaluronan degradation product 1 -> pmet_HMR_7572 | lysosome | - | HEXB or HEXD or HEXA | -
(No1) | 2.0032e-07 prot_P07686 [extracellular] + pmet_HMR_7572 [lysosome] -> hyaluronan biosynthesis, precursor 1 [lysosome] + N-acetylglucosamine [lysosome] | several | - | HEXB | -
(No1) | 2 H2O [lysosome] + hyaluronan biosynthesis, precursor 1 [lysosome] + 1.0064e-06 prot_P08236 [extracellular] -> glucuronate [lysosome] + N-acetylglucosamine [lysosome] | several | - | GUSB | -
(No2) | 2.0032e-07 prot_Q8WVB3 [extracellular] + pmet_HMR_7572 [lysosome] -> hyaluronan biosynthesis, precursor 1 [lysosome] + N-acetylglucosamine [lysosome] | several | - | HEXD | -
(No3) | 2.0032e-07 prot_P06865 [extracellular] + pmet_HMR_7572 [lysosome] -> hyaluronan biosynthesis, precursor 1 [lysosome] + N-acetylglucosamine [lysosome] | several | - | HEXA | -

Subsystem: Heparan sulfate degradation